One subsystem of AGORA2 Campylobacter curvus 525 92, a genome-scale metabolic model of Campylobacter curvus 525 92, version 2.01: 115 reactions and 8 genes.

reaction | equation | compartment | EC | gene rule | PMID
2-methylpropionyl-ACPmalonyl-[acyl-carrier-protein] C-acyltransferase (decarboxylating) | 2-methylpropionyl-ACP,isobutyryl-ACP + proton + Malonyl-[acyl-carrier protein] -> 4-methyl-3-oxo-pentanoyl-ACP + acyl carrier protein + Carbon dioxide | cytosol | 2.3.1.41 | 360105.10.peg.1637 and 360105.10.peg.378 | -
4-methyl-3-oxo-pentanoyl-ACPNADP+ oxidoreductase | 4-methyl-3-oxo-pentanoyl-ACP + proton + Nicotinamide adenine dinucleotide phosphate - reduced <-> 4-methyl-3-hydroxy-pentanoyl-ACP + Nicotinamide adenine dinucleotide phosphate | cytosol | 1.1.1.100 | 360105.10.peg.375 or 360105.10.peg.954 | -
4-methyl-3-hydroxy-pentanoyl-ACP hydro-lyase | 4-methyl-3-hydroxy-pentanoyl-ACP -> 4-methyl-trans-pent-2-enoyl-ACP + Water | cytosol | 4.2.1.59 | 360105.10.peg.254 | -
4-methyl-trans-pent-2-enoyl-ACPNAD+ oxidoreductase (A-specific) | 4-methyl-trans-pent-2-enoyl-ACP + proton + Nicotinamide adenine dinucleotide - reduced -> 4-methyl-pentanoyl-ACP + Nicotinamide adenine dinucleotide | cytosol | 1.3.1.9 | 360105.10.peg.402 | -
4-methyl-pentanoyl-ACPmalonyl-[acyl-carrier-protein] C-acyltransferase (decarboxylating) | 4-methyl-pentanoyl-ACP + proton + Malonyl-[acyl-carrier protein] -> 6-methyl-3-oxo-heptanoyl-ACP + acyl carrier protein + Carbon dioxide | cytosol | 2.3.1.41 | 360105.10.peg.1637 and 360105.10.peg.378 | -
6-methyl-3-oxo-heptanoyl-ACPNADP+ oxidoreductase | 6-methyl-3-oxo-heptanoyl-ACP + proton + Nicotinamide adenine dinucleotide phosphate - reduced <-> 6-methyl-3-hydroxy-heptanoyl-ACP + Nicotinamide adenine dinucleotide phosphate | cytosol | 1.1.1.100 | 360105.10.peg.375 or 360105.10.peg.954 | -
6-methyl-3-hydroxy-heptanoyl-ACP hydro-lyase | 6-methyl-3-hydroxy-heptanoyl-ACP -> 6-methyl-trans-hept-2-enoyl-ACP + Water | cytosol | 4.2.1.59 | 360105.10.peg.254 | -
6-methyl-trans-hept-2-enoyl-ACPNAD+ oxidoreductase (A-specific) | 6-methyl-trans-hept-2-enoyl-ACP + proton + Nicotinamide adenine dinucleotide - reduced -> 6-methyl-heptanoyl-ACP + Nicotinamide adenine dinucleotide | cytosol | 1.3.1.9 | 360105.10.peg.402 | -
6-methyl-heptanoyl-ACPmalonyl-[acyl-carrier-protein] C-acyltransferase (decarboxylating) | 6-methyl-heptanoyl-ACP + proton + Malonyl-[acyl-carrier protein] -> 8-methyl-3-oxo-nonanoyl-ACP + acyl carrier protein + Carbon dioxide | cytosol | 2.3.1.41 | 360105.10.peg.1637 and 360105.10.peg.378 | -
8-methyl-3-oxo-nonanoyl-ACPNADP+ oxidoreductase | 8-methyl-3-oxo-nonanoyl-ACP + proton + Nicotinamide adenine dinucleotide phosphate - reduced <-> 8-methyl-3-hydroxy-nonanoyl-ACP + Nicotinamide adenine dinucleotide phosphate | cytosol | 1.1.1.100 | 360105.10.peg.375 or 360105.10.peg.954 | -
8-methyl-3-hydroxy-nonanoyl-ACP hydro-lyase | 8-methyl-3-hydroxy-nonanoyl-ACP -> 8-methyl-trans-non-2-enoyl-ACP + Water | cytosol | 4.2.1.59 | 360105.10.peg.254 | -
8-methyl-trans-non-2-enoyl-ACPNAD+ oxidoreductase (A-specific) | 8-methyl-trans-non-2-enoyl-ACP + proton + Nicotinamide adenine dinucleotide - reduced -> 8-methyl-nonanoyl-ACP + Nicotinamide adenine dinucleotide | cytosol | 1.3.1.9 | 360105.10.peg.402 | -
8-methyl-nonanoyl-ACPmalonyl-[acyl-carrier-protein] C-acyltransferase (decarboxylating) | 8-methyl-nonanoyl-ACP + proton + Malonyl-[acyl-carrier protein] -> 10-methyl-3-oxo-undecanoyl-ACP + acyl carrier protein + Carbon dioxide | cytosol | 2.3.1.41 | 360105.10.peg.1637 and 360105.10.peg.378 | -
10-methyl-3-oxo-undecanoyl-ACPNADP+ oxidoreductase | 10-methyl-3-oxo-undecanoyl-ACP + proton + Nicotinamide adenine dinucleotide phosphate - reduced <-> 10-methyl-3-hydroxy-undecanoyl-ACP + Nicotinamide adenine dinucleotide phosphate | cytosol | 1.1.1.100 | 360105.10.peg.375 or 360105.10.peg.954 | -
10-methyl-3-hydroxy-undecanoyl-ACP hydro-lyase | 10-methyl-3-hydroxy-undecanoyl-ACP -> 10-methyl-trans-undec-2-enoyl-ACP + Water | cytosol | 4.2.1.59 | 360105.10.peg.254 | -
10-methyl-trans-undec-2-enoyl-ACPNAD+ oxidoreductase (A-specific) | 10-methyl-trans-undec-2-enoyl-ACP + proton + Nicotinamide adenine dinucleotide - reduced -> 10-methyl-undecanoyl-ACP + Nicotinamide adenine dinucleotide | cytosol | 1.3.1.9 | 360105.10.peg.402 | -
10-methyl-undecanoyl-ACPmalonyl-[acyl-carrier-protein] C-acyltransferase (decarboxylating) | 10-methyl-undecanoyl-ACP + proton + Malonyl-[acyl-carrier protein] -> 12-methyl-3-oxo-tridecanoyl-ACP + acyl carrier protein + Carbon dioxide | cytosol | 2.3.1.41 | 360105.10.peg.1637 and 360105.10.peg.378 | -
12-methyl-3-oxo-tridecanoyl-ACPNADP+ oxidoreductase | 12-methyl-3-oxo-tridecanoyl-ACP + proton + Nicotinamide adenine dinucleotide phosphate - reduced <-> 12-methyl-3-hydroxy-tridecanoyl-ACP + Nicotinamide adenine dinucleotide phosphate | cytosol | 1.1.1.100 | 360105.10.peg.375 or 360105.10.peg.954 | -
12-methyl-3-hydroxy-tridecanoyl-ACP hydro-lyase | 12-methyl-3-hydroxy-tridecanoyl-ACP -> 12-methyl-trans-tridec-2-enoyl-ACP + Water | cytosol | 4.2.1.59 | 360105.10.peg.254 | -
12-methyl-trans-tridec-2-enoyl-ACPNAD+ oxidoreductase (A-specific) | 12-methyl-trans-tridec-2-enoyl-ACP + proton + Nicotinamide adenine dinucleotide - reduced -> 12-methyl-tridecanoyl-ACP + Nicotinamide adenine dinucleotide | cytosol | 1.3.1.9 | 360105.10.peg.402 | -
12-methyl-tridecanoyl-ACPmalonyl-[acyl-carrier-protein] C-acyltransferase (decarboxylating) | 12-methyl-tridecanoyl-ACP + proton + Malonyl-[acyl-carrier protein] -> 14-methyl-3-oxo-pentadecanoyl-ACP + acyl carrier protein + Carbon dioxide | cytosol | 2.3.1.41 | 360105.10.peg.1637 and 360105.10.peg.378 | -
14-methyl-3-oxo-pentadecanoyl-ACPNADP+ oxidoreductase | 14-methyl-3-oxo-pentadecanoyl-ACP + proton + Nicotinamide adenine dinucleotide phosphate - reduced <-> 14-methyl-3-hydroxy-pentadecanoyl-ACP + Nicotinamide adenine dinucleotide phosphate | cytosol | 1.1.1.100 | 360105.10.peg.375 or 360105.10.peg.954 | -
14-methyl-3-hydroxy-pentadecanoyl-ACP hydro-lyase | 14-methyl-3-hydroxy-pentadecanoyl-ACP -> 14-methyl-trans-pentadec-2-enoyl-ACP + Water | cytosol | 4.2.1.59 | 360105.10.peg.254 | -
14-methyl-trans-pentadec-2-enoyl-ACPNAD+ oxidoreductase (A-specific) | 14-methyl-trans-pentadec-2-enoyl-ACP + proton + Nicotinamide adenine dinucleotide - reduced -> 14-methyl-pentadecanoyl-ACP + Nicotinamide adenine dinucleotide | cytosol | 1.3.1.9 | 360105.10.peg.402 | -
3-methylbutanoyl-ACPmalonyl-[acyl-carrier-protein] C-acyltransferase (decarboxylating) | 3-methylbutanoyl-ACP,isovaleryl-ACP + proton + Malonyl-[acyl-carrier protein] -> 5-methyl-3-oxo-hexanoyl-ACP + acyl carrier protein + Carbon dioxide | cytosol | 2.3.1.41 | 360105.10.peg.1637 and 360105.10.peg.378 | -
5-methyl-3-oxo-hexanoyl-ACPNADP+ oxidoreductase | 5-methyl-3-oxo-hexanoyl-ACP + proton + Nicotinamide adenine dinucleotide phosphate - reduced <-> 5-methyl-3-hydroxy-hexanoyl-ACP + Nicotinamide adenine dinucleotide phosphate | cytosol | 1.1.1.100 | 360105.10.peg.375 or 360105.10.peg.954 | -
5-methyl-3-hydroxy-hexanoyl-ACP hydro-lyase | 5-methyl-3-hydroxy-hexanoyl-ACP -> 5-methyl-trans-hex-2-enoyl-ACP + Water | cytosol | 4.2.1.59 | 360105.10.peg.254 | -
5-methyl-trans-hex-2-enoyl-ACPNAD+ oxidoreductase (A-specific) | 5-methyl-trans-hex-2-enoyl-ACP + proton + Nicotinamide adenine dinucleotide - reduced -> 5-methyl-hexanoyl-ACP + Nicotinamide adenine dinucleotide | cytosol | 1.3.1.9 | 360105.10.peg.402 | -
5-methyl-hexanoyl-ACPmalonyl-[acyl-carrier-protein] C-acyltransferase (decarboxylating) | 5-methyl-hexanoyl-ACP + proton + Malonyl-[acyl-carrier protein] -> 7-methyl-3-oxo-octanoyl-ACP + acyl carrier protein + Carbon dioxide | cytosol | 2.3.1.41 | 360105.10.peg.1637 and 360105.10.peg.378 | -
7-methyl-3-oxo-octanoyl-ACPNADP+ oxidoreductase | 7-methyl-3-oxo-octanoyl-ACP + proton + Nicotinamide adenine dinucleotide phosphate - reduced <-> 7-methyl-3-hydroxy-octanoyl-ACP + Nicotinamide adenine dinucleotide phosphate | cytosol | 1.1.1.100 | 360105.10.peg.375 or 360105.10.peg.954 | -
7-methyl-3-hydroxy-octanoyl-ACP hydro-lyase | 7-methyl-3-hydroxy-octanoyl-ACP -> 7-methyl-trans-oct-2-enoyl-ACP + Water | cytosol | 4.2.1.59 | 360105.10.peg.254 | -
7-methyl-trans-oct-2-enoyl-ACPNAD+ oxidoreductase (A-specific) | 7-methyl-trans-oct-2-enoyl-ACP + proton + Nicotinamide adenine dinucleotide - reduced -> 7-methyl-octanoyl-ACP + Nicotinamide adenine dinucleotide | cytosol | 1.3.1.9 | 360105.10.peg.402 | -
7-methyl-octanoyl-ACPmalonyl-[acyl-carrier-protein] C-acyltransferase (decarboxylating) | 7-methyl-octanoyl-ACP + proton + Malonyl-[acyl-carrier protein] -> 9-methyl-3-oxo-decanoyl-ACP + acyl carrier protein + Carbon dioxide | cytosol | 2.3.1.41 | 360105.10.peg.1637 and 360105.10.peg.378 | -
9-methyl-3-oxo-decanoyl-ACPNADP+ oxidoreductase | 9-methyl-3-oxo-decanoyl-ACP + proton + Nicotinamide adenine dinucleotide phosphate - reduced <-> 9-methyl-3-hydroxy-decanoyl-ACP + Nicotinamide adenine dinucleotide phosphate | cytosol | 1.1.1.100 | 360105.10.peg.375 or 360105.10.peg.954 | -
9-methyl-3-hydroxy-decanoyl-ACP hydro-lyase | 9-methyl-3-hydroxy-decanoyl-ACP -> 9-methyl-trans-dec-2-enoyl-ACP + Water | cytosol | 4.2.1.59 | 360105.10.peg.254 | -
9-methyl-trans-dec-2-enoyl-ACPNAD+ oxidoreductase (A-specific) | 9-methyl-trans-dec-2-enoyl-ACP + proton + Nicotinamide adenine dinucleotide - reduced -> 9-methyl-decanoyl-ACP + Nicotinamide adenine dinucleotide | cytosol | 1.3.1.9 | 360105.10.peg.402 | -
9-methyl-decanoyl-ACPmalonyl-[acyl-carrier-protein] C-acyltransferase (decarboxylating) | 9-methyl-decanoyl-ACP + proton + Malonyl-[acyl-carrier protein] -> 11-methyl-3-oxo-dodecanoyl-ACP + acyl carrier protein + Carbon dioxide | cytosol | 2.3.1.41 | 360105.10.peg.1637 and 360105.10.peg.378 | -
11-methyl-3-oxo-dodecanoyl-ACPNADP+ oxidoreductase | 11-methyl-3-oxo-dodecanoyl-ACP + proton + Nicotinamide adenine dinucleotide phosphate - reduced <-> 11-methyl-3-hydroxy-dodecanoyl-ACP + Nicotinamide adenine dinucleotide phosphate | cytosol | 1.1.1.100 | 360105.10.peg.375 or 360105.10.peg.954 | -
11-methyl-3-hydroxy-dodecanoyl-ACP hydro-lyase | 11-methyl-3-hydroxy-dodecanoyl-ACP -> 11-methyl-trans-dodec-2-enoyl-ACP + Water | cytosol | 4.2.1.59 | 360105.10.peg.254 | -
11-methyl-trans-dodec-2-enoyl-ACPNAD+ oxidoreductase (A-specific) | 11-methyl-trans-dodec-2-enoyl-ACP + proton + Nicotinamide adenine dinucleotide - reduced -> 11-methyl-dodecanoyl-ACP + Nicotinamide adenine dinucleotide | cytosol | 1.3.1.9 | 360105.10.peg.402 | -
11-methyl-dodecanoyl-ACPmalonyl-[acyl-carrier-protein] C-acyltransferase (decarboxylating) | 11-methyl-dodecanoyl-ACP + proton + Malonyl-[acyl-carrier protein] -> 13-methyl-3-oxo-tetra-decanoyl-ACP + acyl carrier protein + Carbon dioxide | cytosol | 2.3.1.41 | 360105.10.peg.1637 and 360105.10.peg.378 | -
13-methyl-3-oxo-tetra-decanoyl-ACPNADP+ oxidoreductase | 13-methyl-3-oxo-tetra-decanoyl-ACP + proton + Nicotinamide adenine dinucleotide phosphate - reduced <-> 13-methyl-3-hydroxy-tetra-decanoyl-ACP + Nicotinamide adenine dinucleotide phosphate | cytosol | 1.1.1.100 | 360105.10.peg.375 or 360105.10.peg.954 | -
13-methyl-3-hydroxy-tetra-decanoyl-ACP hydro-lyase | 13-methyl-3-hydroxy-tetra-decanoyl-ACP -> 13-methyl-trans-tetra-dec-2-enoyl-ACP + Water | cytosol | 4.2.1.59 | 360105.10.peg.254 | -
13-methyl-trans-tetra-dec-2-enoyl-ACPNAD+ oxidoreductase (A-specific) | 13-methyl-trans-tetra-dec-2-enoyl-ACP + proton + Nicotinamide adenine dinucleotide - reduced -> 13-methyl-tetra-decanoyl-ACP + Nicotinamide adenine dinucleotide | cytosol | 1.3.1.9 | 360105.10.peg.402 | -
13-methyl-tetra-decanoyl-ACPmalonyl-[acyl-carrier-protein] C-acyltransferase (decarboxylating) | 13-methyl-tetra-decanoyl-ACP + proton + Malonyl-[acyl-carrier protein] -> 15-methyl-3-oxo-hexa-decanoyl-ACP + acyl carrier protein + Carbon dioxide | cytosol | 2.3.1.41 | 360105.10.peg.1637 and 360105.10.peg.378 | -
15-methyl-3-oxo-hexa-decanoyl-ACPNADP+ oxidoreductase | 15-methyl-3-oxo-hexa-decanoyl-ACP + proton + Nicotinamide adenine dinucleotide phosphate - reduced <-> 15-methyl-3-hydroxy-hexa-decanoyl-ACP + Nicotinamide adenine dinucleotide phosphate | cytosol | 1.1.1.100 | 360105.10.peg.375 or 360105.10.peg.954 | -
15-methyl-3-hydroxy-hexa-decanoyl-ACP hydro-lyase | 15-methyl-3-hydroxy-hexa-decanoyl-ACP -> 15-methyl-trans-hexa-dec-2-enoyl-ACP + Water | cytosol | 4.2.1.59 | 360105.10.peg.254 | -
15-methyl-trans-hexa-dec-2-enoyl-ACPNAD+ oxidoreductase (A-specific) | 15-methyl-trans-hexa-dec-2-enoyl-ACP + proton + Nicotinamide adenine dinucleotide - reduced -> 15-methyl-hexa-decanoyl-ACP + Nicotinamide adenine dinucleotide | cytosol | 1.3.1.9 | 360105.10.peg.402 | -
4-methyl-3-oxo-hexanoyl-ACPmalonyl-[acyl-carrier-protein] C-acyltransferase (decarboxylating) | 2-methylbutanoyl-ACP,2-methylbutyryl-ACP + proton + Malonyl-[acyl-carrier protein] -> 4-methyl-3-oxo-hexanoyl-ACP + acyl carrier protein + Carbon dioxide | cytosol | 2.3.1.41 | 360105.10.peg.1637 and 360105.10.peg.378 | -
4-methyl-3-oxo-hexanoyl-ACPNADP+ oxidoreductase | 4-methyl-3-oxo-hexanoyl-ACP + proton + Nicotinamide adenine dinucleotide phosphate - reduced <-> 4-methyl-3-hydroxy-hexanoyl-ACP + Nicotinamide adenine dinucleotide phosphate | cytosol | 1.1.1.100 | 360105.10.peg.375 or 360105.10.peg.954 | -
4-methyl-3-hydroxy-hexanoyl-ACP hydro-lyase | 4-methyl-3-hydroxy-hexanoyl-ACP -> 4-methyl-trans-hex-2-enoyl-ACP + Water | cytosol | 4.2.1.59 | 360105.10.peg.254 | -
4-methyl-trans-hex-2-enoyl-ACPNAD+ oxidoreductase (A-specific) | 4-methyl-trans-hex-2-enoyl-ACP + proton + Nicotinamide adenine dinucleotide - reduced -> 4-methyl-hexanoyl-ACP + Nicotinamide adenine dinucleotide | cytosol | 1.3.1.9 | 360105.10.peg.402 | -
4-methyl-hexanoyl-ACPmalonyl-[acyl-carrier-protein] C-acyltransferase (decarboxylating) | 4-methyl-hexanoyl-ACP + proton + Malonyl-[acyl-carrier protein] -> 6-methyl-3-oxo-octanoyl-ACP + acyl carrier protein + Carbon dioxide | cytosol | 2.3.1.41 | 360105.10.peg.1637 and 360105.10.peg.378 | -
6-methyl-3-oxo-octanoyl-ACPNADP+ oxidoreductase | 6-methyl-3-oxo-octanoyl-ACP + proton + Nicotinamide adenine dinucleotide phosphate - reduced <-> 6-methyl-3-hydroxy-octanoyl-ACP + Nicotinamide adenine dinucleotide phosphate | cytosol | 1.1.1.100 | 360105.10.peg.375 or 360105.10.peg.954 | -
6-methyl-3-hydroxy-octanoyl-ACP hydro-lyase | 6-methyl-3-hydroxy-octanoyl-ACP -> 6-methyl-trans-oct-2-enoyl-ACP + Water | cytosol | 4.2.1.59 | 360105.10.peg.254 | -
6-methyl-trans-oct-2-enoyl-ACPNAD+ oxidoreductase (A-specific) | 6-methyl-trans-oct-2-enoyl-ACP + proton + Nicotinamide adenine dinucleotide - reduced -> 6-methyl-octanoyl-ACP + Nicotinamide adenine dinucleotide | cytosol | 1.3.1.9 | 360105.10.peg.402 | -
6-methyl-octanoyl-ACPmalonyl-[acyl-carrier-protein] C-acyltransferase (decarboxylating) | 6-methyl-octanoyl-ACP + proton + Malonyl-[acyl-carrier protein] -> 8-methyl-3-oxo-decanoyl-ACP + acyl carrier protein + Carbon dioxide | cytosol | 2.3.1.41 | 360105.10.peg.1637 and 360105.10.peg.378 | -
8-methyl-3-oxo-decanoyl-ACPNADP+ oxidoreductase | 8-methyl-3-oxo-decanoyl-ACP + proton + Nicotinamide adenine dinucleotide phosphate - reduced <-> 8-methyl-3-hydroxy-decanoyl-ACP + Nicotinamide adenine dinucleotide phosphate | cytosol | 1.1.1.100 | 360105.10.peg.375 or 360105.10.peg.954 | -
8-methyl-3-hydroxy-decanoyl-ACP hydro-lyase | 8-methyl-3-hydroxy-decanoyl-ACP -> 8-methyl-trans-dec-2-enoyl-ACP + Water | cytosol | 4.2.1.59 | 360105.10.peg.254 | -
8-methyl-trans-dec-2-enoyl-ACPNAD+ oxidoreductase (A-specific) | 8-methyl-trans-dec-2-enoyl-ACP + proton + Nicotinamide adenine dinucleotide - reduced -> 8-methyl-decanoyl-ACP + Nicotinamide adenine dinucleotide | cytosol | 1.3.1.9 | 360105.10.peg.402 | -
8-methyl-decanoyl-ACPmalonyl-[acyl-carrier-protein] C-acyltransferase (decarboxylating) | 8-methyl-decanoyl-ACP + proton + Malonyl-[acyl-carrier protein] -> 10-methyl-3-oxo-dodecanoyl-ACP + acyl carrier protein + Carbon dioxide | cytosol | 2.3.1.41 | 360105.10.peg.1637 and 360105.10.peg.378 | -
10-methyl-3-oxo-dodecanoyl-ACPNADP+ oxidoreductase | 10-methyl-3-oxo-dodecanoyl-ACP + proton + Nicotinamide adenine dinucleotide phosphate - reduced <-> 10-methyl-3-hydroxy-dodecanoyl-ACP + Nicotinamide adenine dinucleotide phosphate | cytosol | 1.1.1.100 | 360105.10.peg.375 or 360105.10.peg.954 | -
10-methyl-3-hydroxy-dodecanoyl-ACP hydro-lyase | 10-methyl-3-hydroxy-dodecanoyl-ACP -> 10-methyl-trans-dodec-2-enoyl-ACP + Water | cytosol | 4.2.1.59 | 360105.10.peg.254 | -
10-methyl-trans-dodec-2-enoyl-ACPNAD+ oxidoreductase (A-specific) | 10-methyl-trans-dodec-2-enoyl-ACP + proton + Nicotinamide adenine dinucleotide - reduced -> 10-methyl-dodecanoyl-ACP + Nicotinamide adenine dinucleotide | cytosol | 1.3.1.9 | 360105.10.peg.402 | -
10-methyl-dodecanoyl-ACPmalonyl-[acyl-carrier-protein] C-acyltransferase (decarboxylating) | 10-methyl-dodecanoyl-ACP + proton + Malonyl-[acyl-carrier protein] -> 12-methyl-3-oxo-tetra-decanoyl-ACP + acyl carrier protein + Carbon dioxide | cytosol | 2.3.1.41 | 360105.10.peg.1637 and 360105.10.peg.378 | -
12-methyl-3-oxo-tetra-decanoyl-ACPNADP+ oxidoreductase | 12-methyl-3-oxo-tetra-decanoyl-ACP + proton + Nicotinamide adenine dinucleotide phosphate - reduced <-> 12-methyl-3-hydroxy-tetra-decanoyl-ACP + Nicotinamide adenine dinucleotide phosphate | cytosol | 1.1.1.100 | 360105.10.peg.375 or 360105.10.peg.954 | -
12-methyl-3-hydroxy-tetra-decanoyl-ACP hydro-lyase | 12-methyl-3-hydroxy-tetra-decanoyl-ACP -> 12-methyl-trans-tetra-dec-2-enoyl-ACP + Water | cytosol | 4.2.1.59 | 360105.10.peg.254 | -
12-methyl-trans-tetra-dec-2-enoyl-ACPNAD+ oxidoreductase (A-specific) | 12-methyl-trans-tetra-dec-2-enoyl-ACP + proton + Nicotinamide adenine dinucleotide - reduced -> 12-methyl-tetra-decanoyl-ACP + Nicotinamide adenine dinucleotide | cytosol | 1.3.1.9 | 360105.10.peg.402 | -
12-methyl-tetra-decanoyl-ACPmalonyl-[acyl-carrier-protein] C-acyltransferase (decarboxylating) | 12-methyl-tetra-decanoyl-ACP + proton + Malonyl-[acyl-carrier protein] -> 14-methyl-3-oxo-hexa-decanoyl-ACP + acyl carrier protein + Carbon dioxide | cytosol | 2.3.1.41 | 360105.10.peg.1637 and 360105.10.peg.378 | -
14-methyl-3-oxo-hexa-decanoyl-ACPNADP+ oxidoreductase | 14-methyl-3-oxo-hexa-decanoyl-ACP + proton + Nicotinamide adenine dinucleotide phosphate - reduced <-> 14-methyl-3-hydroxy-hexa-decanoyl-ACP + Nicotinamide adenine dinucleotide phosphate | cytosol | 1.1.1.100 | 360105.10.peg.375 or 360105.10.peg.954 | -
14-methyl-3-hydroxy-hexa-decanoyl-ACP hydro-lyase | 14-methyl-3-hydroxy-hexa-decanoyl-ACP -> 14-methyl-trans-hexa-dec-2-enoyl-ACP + Water | cytosol | 4.2.1.59 | 360105.10.peg.254 | -
14-methyl-trans-hexa-dec-2-enoyl-ACPNAD+ oxidoreductase (A-specific) | 14-methyl-trans-hexa-dec-2-enoyl-ACP + proton + Nicotinamide adenine dinucleotide - reduced -> 14-methyl-hexa-decanoyl-ACP + Nicotinamide adenine dinucleotide | cytosol | 1.3.1.9 | 360105.10.peg.402 | -
fatty-acid--CoA ligase (tetradecanoate) | ATP + Coenzyme A + tetradecanoate (n-C14:0) <-> AMP + Diphosphate + Tetradecanoyl-CoA (n-C14:0CoA) | cytosol | - | 360105.10.peg.136 or 360105.10.peg.278 | -
C160 Fatty Acid Activation | ATP + Coenzyme A + Hexadecanoate (n-C16:0) -> AMP + Palmitoyl-CoA (n-C16:0CoA) + Diphosphate | cytosol | 6.2.1.3 | 360105.10.peg.136 or 360105.10.peg.278 | -
Fatty-Acid- Coenzyme A Ligase (Hexadecenoate) | ATP + Coenzyme A + Hexadecenoate (n-C16:1) <-> AMP + Hexadecenoyl-CoA (n-C16:1CoA) + Diphosphate | cytosol | - | 360105.10.peg.136 or 360105.10.peg.278 | -
C180 Fatty Acid Activation | ATP + Coenzyme A + octadecanoate (n-C18:0) -> AMP + Diphosphate + Stearoyl-CoA (n-C18:0CoA) | cytosol | 6.2.1.3 | 360105.10.peg.136 or 360105.10.peg.278 | -
C181 Fatty Acid Activation | ATP + Coenzyme A + octadecenoate (n-C18:1) -> AMP + Octadecenoyl-CoA (n-C18:1CoA) + Diphosphate | cytosol | 6.2.1.3 | 360105.10.peg.136 or 360105.10.peg.278 | -
fatty-acid--CoA ligase (ANTEISO15) | ATP + Coenzyme A + Fatty acid (Anteiso-C15:0) <-> fa4coa,Anteiso-C15:0 CoA Anteisopentadecanoyl-CoA + AMP + Diphosphate | cytosol | 6.2.1.3 | 360105.10.peg.136 or 360105.10.peg.278 | -
fatty-acid--CoA ligase (ANTEISO17) | ATP + Coenzyme A + Fatty acid (Anteiso-C17:0) <-> fa12coa,Anteiso-C17:0 CoA Anteisoheptadecanoyl-CoA + AMP + Diphosphate | cytosol | 6.2.1.3 | 360105.10.peg.136 or 360105.10.peg.278 | -
fatty-acid--CoA ligase (ISO14) | ATP + Coenzyme A + Fatty acid (Iso-C14:0) <-> AMP + fa1coa,Iso-C14:0 CoA Isotetradecanoyl-CoA + Diphosphate | cytosol | 6.2.1.3 | 360105.10.peg.136 or 360105.10.peg.278 | -
fatty-acid--CoA ligase (ISO15) | ATP + Coenzyme A + Fatty acid (Iso-C15:0) <-> AMP + fa3coa,Iso-C15:0 CoA Isopentadecanoyl-CoA + Diphosphate | cytosol | 6.2.1.3 | 360105.10.peg.136 or 360105.10.peg.278 | -
fatty-acid--CoA ligase (ISO16) | ATP + Coenzyme A + Fatty acid (iso-C16:0) <-> AMP + fa6coa,Iso-C16:0 CoA Isohexadecanoyl-CoA + Diphosphate | cytosol | 6.2.1.3 | 360105.10.peg.136 or 360105.10.peg.278 | -
fatty-acid--CoA ligase (ISO17) | ATP + Coenzyme A + Fatty acid (Iso-C17:0) <-> AMP + fa11coa, Iso-C17:0 CoA Isoheptadecanoyl-CoA + Diphosphate | cytosol | 6.2.1.3 | 360105.10.peg.136 or 360105.10.peg.278 | -
beta-ketoacyl-ACP synthase | Acetyl-ACP + proton + Malonyl-[acyl-carrier protein] -> acyl carrier protein + Acetoacetyl-ACP + Carbon dioxide | cytosol | 2.3.1.41 | 360105.10.peg.1637 and 360105.10.peg.378 | -
3-oxoacyl-[acyl-carrier-protein] reductase (n-C4:0) | Acetoacetyl-ACP + proton + Nicotinamide adenine dinucleotide phosphate - reduced <-> (3R)-3-Hydroxyacyl-[acyl-carrier protein] + Nicotinamide adenine dinucleotide phosphate | cytosol | 1.1.1.100 | 360105.10.peg.375 or 360105.10.peg.954 | -
3-hydroxyacyl-[acyl-carrier-protein] dehydratase (n-C4:0) | (3R)-3-Hydroxyacyl-[acyl-carrier protein] -> But-2-enoyl-[acyl-carrier protein] + Water | cytosol | 4.2.1.59 | 360105.10.peg.254 | -
enoyl-[acyl-carrier-protein] reductase (NADH) (n-C4:0) | But-2-enoyl-[acyl-carrier protein] + proton + Nicotinamide adenine dinucleotide - reduced -> Butyryl-ACP (n-C4:0ACP) + Nicotinamide adenine dinucleotide | cytosol | 1.3.1.9 | 360105.10.peg.402 | -
3-oxoacyl-[acyl-carrier-protein] synthase (n-C6:0) | Butyryl-ACP (n-C4:0ACP) + proton + Malonyl-[acyl-carrier protein] -> 3-Oxohexanoyl-[acyl-carrier protein] + acyl carrier protein + Carbon dioxide | cytosol | 2.3.1.41 | 360105.10.peg.1637 and 360105.10.peg.378 | -
3-oxoacyl-[acyl-carrier-protein] reductase (n-C6:0) | 3-Oxohexanoyl-[acyl-carrier protein] + proton + Nicotinamide adenine dinucleotide phosphate - reduced <-> (R)-3-Hydroxyhexanoyl-[acyl-carrier protein] + Nicotinamide adenine dinucleotide phosphate | cytosol | 1.1.1.100 | 360105.10.peg.375 or 360105.10.peg.954 | -
3-hydroxyacyl-[acyl-carrier-protein] dehydratase (n-C6:0) | (R)-3-Hydroxyhexanoyl-[acyl-carrier protein] -> Water + trans-Hex-2-enoyl-[acyl-carrier protein] | cytosol | 4.2.1.59 | 360105.10.peg.254 | -
enoyl-[acyl-carrier-protein] reductase (NADH) (n-C6:0) | proton + Nicotinamide adenine dinucleotide - reduced + trans-Hex-2-enoyl-[acyl-carrier protein] -> Hexanoyl-ACP (n-C6:0ACP) + Nicotinamide adenine dinucleotide | cytosol | 1.3.1.9 | 360105.10.peg.402 | -
3-oxoacyl-[acyl-carrier-protein] synthase (n-C8:0) | proton + Hexanoyl-ACP (n-C6:0ACP) + Malonyl-[acyl-carrier protein] -> 3-Oxooctanoyl-[acyl-carrier protein] + acyl carrier protein + Carbon dioxide | cytosol | 2.3.1.41 | 360105.10.peg.1637 and 360105.10.peg.378 | -
3-oxoacyl-[acyl-carrier-protein] reductase (n-C8:0) | 3-Oxooctanoyl-[acyl-carrier protein] + proton + Nicotinamide adenine dinucleotide phosphate - reduced <-> (R)-3-Hydroxyoctanoyl-[acyl-carrier protein] + Nicotinamide adenine dinucleotide phosphate | cytosol | 1.1.1.100 | 360105.10.peg.375 or 360105.10.peg.954 | -
3-hydroxyacyl-[acyl-carrier-protein] dehydratase (n-C8:0) | (R)-3-Hydroxyoctanoyl-[acyl-carrier protein] -> Water + trans-Oct-2-enoyl-[acyl-carrier protein] | cytosol | 4.2.1.59 | 360105.10.peg.254 | -
enoyl-[acyl-carrier-protein] reductase (NADH) (n-C8:0) | proton + Nicotinamide adenine dinucleotide - reduced + trans-Oct-2-enoyl-[acyl-carrier protein] -> Nicotinamide adenine dinucleotide + Octanoyl-ACP (n-C8:0ACP) | cytosol | 1.3.1.9 | 360105.10.peg.402 | -
3-oxoacyl-[acyl-carrier-protein] synthase (n-C10:0) | proton + Malonyl-[acyl-carrier protein] + Octanoyl-ACP (n-C8:0ACP) -> 3-Oxodecanoyl-[acyl-carrier protein] + acyl carrier protein + Carbon dioxide | cytosol | 2.3.1.41 | 360105.10.peg.1637 and 360105.10.peg.378 | -
3-oxoacyl-[acyl-carrier-protein] reductase (n-C10:0) | 3-Oxodecanoyl-[acyl-carrier protein] + proton + Nicotinamide adenine dinucleotide phosphate - reduced <-> (R)-3-Hydroxydecanoyl-[acyl-carrier protein] + Nicotinamide adenine dinucleotide phosphate | cytosol | 1.1.1.100 | 360105.10.peg.375 or 360105.10.peg.954 | -
3-hydroxyacyl-[acyl-carrier-protein] dehydratase (n-C10:0) | (R)-3-Hydroxydecanoyl-[acyl-carrier protein] -> Water + trans-Dec-2-enoyl-[acyl-carrier protein] | cytosol | 4.2.1.59 | 360105.10.peg.254 | -
enoyl-[acyl-carrier-protein] reductase (NADH) (n-C10:0) | proton + Nicotinamide adenine dinucleotide - reduced + trans-Dec-2-enoyl-[acyl-carrier protein] -> Decanoyl-ACP (n-C10:0ACP) + Nicotinamide adenine dinucleotide | cytosol | 1.3.1.9 | 360105.10.peg.402 | -
3-oxoacyl-[acyl-carrier-protein] synthase (n-C12:0) | Decanoyl-ACP (n-C10:0ACP) + proton + Malonyl-[acyl-carrier protein] -> 3-Oxododecanoyl-[acyl-carrier protein] + acyl carrier protein + Carbon dioxide | cytosol | 2.3.1.41 | 360105.10.peg.1637 and 360105.10.peg.378 | -
3-oxoacyl-[acyl-carrier-protein] reductase (n-C12:0) | 3-Oxododecanoyl-[acyl-carrier protein] + proton + Nicotinamide adenine dinucleotide phosphate - reduced <-> (R)-3-Hydroxydodecanoyl-[acyl-carrier protein] + Nicotinamide adenine dinucleotide phosphate | cytosol | 1.1.1.100 | 360105.10.peg.375 or 360105.10.peg.954 | -
3-hydroxyacyl-[acyl-carrier-protein] dehydratase (n-C12:0) | (R)-3-Hydroxydodecanoyl-[acyl-carrier protein] -> Water + trans-Dodec-2-enoyl-[acyl-carrier protein] | cytosol | 4.2.1.59 | 360105.10.peg.254 | -
enoyl-[acyl-carrier-protein] reductase (NADH) (n-C12:0) | proton + Nicotinamide adenine dinucleotide - reduced + trans-Dodec-2-enoyl-[acyl-carrier protein] -> Dodecanoyl-ACP (n-C12:0ACP) + Nicotinamide adenine dinucleotide | cytosol | 1.3.1.9 | 360105.10.peg.402 | -
3-oxoacyl-[acyl-carrier-protein] synthase (n-C14:0) | Dodecanoyl-ACP (n-C12:0ACP) + proton + Malonyl-[acyl-carrier protein] -> 3-Oxotetradecanoyl-[acyl-carrier protein] + acyl carrier protein + Carbon dioxide | cytosol | 2.3.1.41 | 360105.10.peg.1637 and 360105.10.peg.378 | -
3-oxoacyl-[acyl-carrier-protein] reductase (n-C14:0) | 3-Oxotetradecanoyl-[acyl-carrier protein] + proton + Nicotinamide adenine dinucleotide phosphate - reduced <-> (R)-3-Hydroxytetradecanoyl-[acyl-carrier protein] + Nicotinamide adenine dinucleotide phosphate | cytosol | 1.1.1.100 | 360105.10.peg.375 or 360105.10.peg.954 | -
3-hydroxyacyl-[acyl-carrier-protein] dehydratase (n-C14:0) | (R)-3-Hydroxytetradecanoyl-[acyl-carrier protein] -> Water + trans-Tetradec-2-enoyl-[acyl-carrier protein] | cytosol | 4.2.1.59 | 360105.10.peg.254 | -
enoyl-[acyl-carrier-protein] reductase (NADH) (n-C14:0) | proton + Nicotinamide adenine dinucleotide - reduced + trans-Tetradec-2-enoyl-[acyl-carrier protein] -> Myristoyl-ACP (n-C14:0ACP) + Nicotinamide adenine dinucleotide | cytosol | 1.3.1.9 | 360105.10.peg.402 | -
3-oxoacyl-[acyl-carrier-protein] synthase (n-C16:0) | proton + Malonyl-[acyl-carrier protein] + Myristoyl-ACP (n-C14:0ACP) -> 3-Oxohexadecanoyl-[acyl-carrier protein] + acyl carrier protein + Carbon dioxide | cytosol | 2.3.1.41 | 360105.10.peg.1637 and 360105.10.peg.378 | -
3-oxoacyl-[acyl-carrier-protein] reductase (n-C16:0) | 3-Oxohexadecanoyl-[acyl-carrier protein] + proton + Nicotinamide adenine dinucleotide phosphate - reduced <-> R-3-hydroxypalmitoyl-[acyl-carrier protein] + Nicotinamide adenine dinucleotide phosphate | cytosol | 1.1.1.100 | 360105.10.peg.375 or 360105.10.peg.954 | -
3-hydroxyacyl-[acyl-carrier-protein] dehydratase (n-C16:0) | R-3-hydroxypalmitoyl-[acyl-carrier protein] -> Water + trans-Hexadec-2-enoyl-[acyl-carrier protein] | cytosol | 4.2.1.59 | 360105.10.peg.254 | -
enoyl-[acyl-carrier-protein] reductase (NADH) (n-C16:0) | proton + Nicotinamide adenine dinucleotide - reduced + trans-Hexadec-2-enoyl-[acyl-carrier protein] -> Nicotinamide adenine dinucleotide + Palmitoyl-ACP (n-C16:0ACP) | cytosol | 1.3.1.9 | 360105.10.peg.402 | -
3-oxoacyl-[acyl-carrier-protein] synthase (n-C18:0) | proton + Malonyl-[acyl-carrier protein] + Palmitoyl-ACP (n-C16:0ACP) -> 3-Oxooctadecanoyl-[acyl-carrier protein] + acyl carrier protein + Carbon dioxide | cytosol | 2.3.1.41 | 360105.10.peg.1637 and 360105.10.peg.378 | -
3-oxoacyl-[acyl-carrier-protein] reductase (n-C18:0) | 3-Oxooctadecanoyl-[acyl-carrier protein] + proton + Nicotinamide adenine dinucleotide phosphate - reduced <-> (R)-3-Hydroxyoctadecanoyl-[acyl-carrier protein] + Nicotinamide adenine dinucleotide phosphate | cytosol | 1.1.1.100 | 360105.10.peg.375 or 360105.10.peg.954 | -
3-hydroxyacyl-[acyl-carrier-protein] dehydratase (n-C18:0) | (R)-3-Hydroxyoctadecanoyl-[acyl-carrier protein] -> Water + trans-octadec-2-enoyl-[acyl-carrier protein] | cytosol | 4.2.1.59 | 360105.10.peg.254 | -
enoyl-[acyl-carrier-protein] reductase (NADH) (n-C18:0) | proton + Nicotinamide adenine dinucleotide - reduced + trans-octadec-2-enoyl-[acyl-carrier protein] -> Nicotinamide adenine dinucleotide + Octadecanoyl-ACP (n-C18:0ACP) | cytosol | 1.3.1.9 | 360105.10.peg.402 | -

Genes: 360105.10.peg.254, 360105.10.peg.375, 360105.10.peg.954, 360105.10.peg.1637, 360105.10.peg.378, 360105.10.peg.402, 360105.10.peg.136, 360105.10.peg.278

Subsystem: Fatty acid synthesis